methanofuran biosynthesis in an organism or community that the file does not name
Subsystem of metaCycRxns (SysBioChalmers/RAVEN), a genome-scale metabolic model of an organism or community that the file does not name. It holds 8 reactions.

- 2 Glyceraldehyde3-phosphate => (4-formyl-2-furyl)methyl phosphate + Phosphate + 2 H2O. RXN-15946 (EC 4.2.3.153), no gene assigned.
- (4-formyl-2-furyl)methyl phosphate + L-Alanine => 2-methylamine-furan phosphate + Pyruvate. RXN-8119 (EC 2.6.1.108), no gene assigned.
- ATP + 2-methylamine-furan phosphate => ADP + 5-(aminomethyl)-3-furanmethanol diphosphate. RXN-15944 (EC 2.7.4.31), no gene assigned.
- (2S)-2-azaniumyl-5-{[2-(4-hydroxyphenyl)ethyl]amino}-5-oxopentanoate + 5-(aminomethyl)-3-furanmethanol diphosphate => (2S)-2-azaniumyl-5-{[2-(4-{[5-(azaniumylmethyl)furan-3-yl]methoxy}phenyl)ethyl]amino}-5-oxopentanoate + PPi. RXN-15945 (EC 2.5.1.131), no gene assigned.
- (2S)-2-azaniumyl-5-{[2-(4-{[5-(azaniumylmethyl)furan-3-yl]methoxy}phenyl)ethyl]amino}-5-oxopentanoate + 6 L-Glutamate => 6 H2O + methanofuran d. RXN-8123, no gene assigned.
- (2S)-2-azaniumyl-5-{[2-(4-{[5-(azaniumylmethyl)furan-3-yl]methoxy}phenyl)ethyl]amino}-5-oxopentanoate + 2 L-Glutamate => methanofuran b + 2 H2O. RXN-15949, no gene assigned.
- H+ + L-Tyrosine => CO2 + Tyramine. L-Tyrosine carboxy-lyase (EC 4.1.1.25), no gene assigned.
- ATP + L-Glutamate + Tyramine => ADP + (2S)-2-azaniumyl-5-{[2-(4-hydroxyphenyl)ethyl]amino}-5-oxopentanoate + H+ + Phosphate. RXN-15947 (EC 6.3.4.24), no gene assigned.